Pathway: Lipoic acid metabolism - Salmonella enterica subsp. enterica serovar Typhimurium DT2
KEGG pathway senr00785
Organism: Salmonella enterica subsp. enterica serovar Typhimurium DT2 (Prokaryotes > Bacteria > Enterobacteria > Salmonella)
Genes are placed on KEGG's reference pathway by orthology. The organism may not use every step.
Class: Metabolism > Metabolism of cofactors and vitamins

## Pyruvate oxidation, pyruvate => acetyl-CoA (module M00307, complete in this genome)
(1) Pyruvate + Thiamin diphosphate => 2-(alpha-Hydroxyethyl)thiamine diphosphate. Pyruvate + Thiamin diphosphate <=> 2-(alpha-Hydroxyethyl)thiamine diphosphate + CO2 (R00014, EC 1.2.4.1). Catalysed by pyruvate dehydrogenase E1 component: aceE (STMDT2_01541).
(2) 2-(alpha-Hydroxyethyl)thiamine diphosphate + Enzyme N6-(lipoyl)lysine <=> [Dihydrolipoyllysine-residue acetyltransferase] S-acetyldihydrolipoyllysine + Thiamin diphosphate (R03270, EC 1.2.4.1). Catalysed by pyruvate dehydrogenase E1 component: aceE.
(3) [Dihydrolipoyllysine-residue acetyltransferase] S-acetyldihydrolipoyllysine => Acetyl-CoA + Enzyme N6-(dihydrolipoyl)lysine. Acetyl-CoA + Enzyme N6-(dihydrolipoyl)lysine <=> CoA + [Dihydrolipoyllysine-residue acetyltransferase] S-acetyldihydrolipoyllysine (R02569, EC 2.3.1.12). Catalysed by pyruvate dehydrogenase E2 component (dihydrolipoyllysine-residue acetyltransferase): aceF (STMDT2_01551).
- Alternative to steps 1-3: Pyruvate => Acetyl-CoA. Pyruvate + CoA + NAD+ <=> Acetyl-CoA + CO2 + NADH + H+ (R00209, EC 1.2.1.104). Catalysed by pyruvate dehydrogenase E1 component: aceE; dihydrolipoyl dehydrogenase: lpdA (STMDT2_01561); pyruvate dehydrogenase E2 component (dihydrolipoyllysine-residue acetyltransferase): aceF. Alternatively: 2 Reduced ferredoxin + Acetyl-CoA + CO2 + 2 H+ <=> 2 Oxidized ferredoxin + Pyruvate + CoA (R01196, EC 1.2.7.1). Catalysed by pyruvate-ferredoxin/flavodoxin oxidoreductase: STMDT2_15741. Alternatively: Pyruvate + CoA + Oxidized flavodoxin <=> Acetyl-CoA + CO2 + Reduced flavodoxin (R10866, EC 1.2.8.1). Catalysed by pyruvate-ferredoxin/flavodoxin oxidoreductase: STMDT2_15741.
(4) Enzyme N6-(dihydrolipoyl)lysine <=> Enzyme N6-(lipoyl)lysine. Enzyme N6-(dihydrolipoyl)lysine + NAD+ <=> Enzyme N6-(lipoyl)lysine + NADH + H+ (R07618, EC 1.8.1.4). Catalysed by dihydrolipoyl dehydrogenase: lpdA.

## Lipoic acid biosynthesis, plants and bacteria, octanoyl-ACP => dihydrolipoyl-E2/H (module M00881, complete in this genome)
(1) Octanoyl-[acp] => [Lipoyl-carrier protein E2]-N6-octanoyl-L-lysine. Octanoyl-[acp] + Lipoyl-carrier protein E2 <=> [Lipoyl-carrier protein E2]-N6-octanoyl-L-lysine + Acyl-carrier protein (R12427, EC 2.3.1.181). Catalysed by lipoyl(octanoyl) transferase: lipB (STMDT2_06261).
(2) [Lipoyl-carrier protein E2]-N6-octanoyl-L-lysine => Enzyme N6-(dihydrolipoyl)lysine. [Lipoyl-carrier protein E2]-N6-octanoyl-L-lysine + [Fe-S] cluster scaffold protein carrying a [4Fe-4S]2+ cluster + 2 S-Adenosyl-L-methionine + 2 Reduced [2Fe-2S] ferredoxin + 8 H+ <=> Enzyme N6-(dihydrolipoyl)lysine + [Fe-S] cluster scaffold protein + 2 Hydrogen sulfide + 4 Fe2+ + 2 L-Methionine + 2 5'-Deoxyadenosine + 2 Oxidized [2Fe-2S] ferredoxin (R12423, EC 2.8.1.8). Catalysed by lipoyl synthase: lipA (STMDT2_06241).
(3) From the substrate of step 1: Octanoyl-[acp] => [Glycine cleavage system H]-N6-octanoyl-L-lysine. Octanoyl-[acp] + Glycine cleavage system H <=> [Glycine cleavage system H]-N6-octanoyl-L-lysine + Acyl-carrier protein (R12428, EC 2.3.1.181). Catalysed by lipoyl(octanoyl) transferase: lipB.
(4) [Glycine cleavage system H]-N6-octanoyl-L-lysine => Dihydrolipoylprotein. [Glycine cleavage system H]-N6-octanoyl-L-lysine + [Fe-S] cluster scaffold protein carrying a [4Fe-4S]2+ cluster + 2 S-Adenosyl-L-methionine + 2 Reduced [2Fe-2S] ferredoxin + 8 H+ <=> Dihydrolipoylprotein + [Fe-S] cluster scaffold protein + 2 Hydrogen sulfide + 4 Fe2+ + 2 L-Methionine + 2 5'-Deoxyadenosine + 2 Oxidized [2Fe-2S] ferredoxin (R12424, EC 2.8.1.8). Catalysed by lipoyl synthase: lipA.

## Glycine cleavage system (module M00621, complete in this genome)
(1) Glycine + Lipoylprotein <=> [Protein]-S8-aminomethyldihydrolipoyllysine + CO2 (R03425, EC 1.4.4.2). Catalysed by glycine cleavage system P protein (glycine dehydrogenase): gcvP (STMDT2_29491).
(2) [Protein]-S8-aminomethyldihydrolipoyllysine + Tetrahydrofolate <=> Dihydrolipoylprotein + 5,10-Methylenetetrahydrofolate + Ammonia (R04125, EC 2.1.2.10). Catalysed by glycine cleavage system T protein (aminomethyltransferase): gcvT (STMDT2_29511).
(3) Dihydrolipoylprotein <=> Lipoylprotein. Dihydrolipoylprotein + NAD+ <=> Lipoylprotein + NADH + H+ (R03815, EC 1.8.1.4). Catalysed by dihydrolipoyl dehydrogenase: lpdA.
(4) From the substrate of step 2: Glycine + Tetrahydrofolate => Ammonia + 5,10-Methylenetetrahydrofolate. Glycine + Tetrahydrofolate + NAD+ <=> 5,10-Methylenetetrahydrofolate + Ammonia + CO2 + NADH + H+ (R01221, EC 1.4.1.27). Catalysed by glycine cleavage system P protein (glycine dehydrogenase): gcvP; dihydrolipoyl dehydrogenase: lpdA; glycine cleavage system T protein (aminomethyltransferase): gcvT; glycine cleavage system H protein: gcvH (STMDT2_29501).

## Further reactions
- 2-Oxoglutarate + Thiamin diphosphate => 3-Carboxy-1-hydroxypropyl-ThPP. 2-Oxoglutarate + Thiamin diphosphate <=> 3-Carboxy-1-hydroxypropyl-ThPP + CO2 (R00621, EC 1.2.4.2). Catalysed by 2-oxoglutarate dehydrogenase E1 component: sucA (STMDT2_07191).
- 3-Carboxy-1-hydroxypropyl-ThPP + Enzyme N6-(lipoyl)lysine <=> [Dihydrolipoyllysine-residue succinyltransferase] S-succinyldihydrolipoyllysine + Thiamin diphosphate (R03316, EC 1.2.4.2). Catalysed by 2-oxoglutarate dehydrogenase E1 component: sucA.
- [Dihydrolipoyllysine-residue succinyltransferase] S-glutaryldihydrolipoyllysine => Enzyme N6-(dihydrolipoyl)lysine + Glutaryl-CoA. Glutaryl-CoA + Enzyme N6-(dihydrolipoyl)lysine <=> CoA + [Dihydrolipoyllysine-residue succinyltransferase] S-glutaryldihydrolipoyllysine (R02571, EC 2.3.1.61). Catalysed by 2-oxoglutarate dehydrogenase E2 component (dihydrolipoamide succinyltransferase): sucB (STMDT2_07201).
- [Dihydrolipoyllysine-residue succinyltransferase] S-succinyldihydrolipoyllysine => Succinyl-CoA + Enzyme N6-(dihydrolipoyl)lysine. Succinyl-CoA + Enzyme N6-(dihydrolipoyl)lysine <=> CoA + [Dihydrolipoyllysine-residue succinyltransferase] S-succinyldihydrolipoyllysine (R02570, EC 2.3.1.61). Catalysed by 2-oxoglutarate dehydrogenase E2 component (dihydrolipoamide succinyltransferase): sucB.
- (R)-Lipoate => Lipoyl-AMP. ATP + (R)-Lipoate <=> Diphosphate + Lipoyl-AMP (R07770, EC 6.3.1.20). Catalysed by lipoate---protein ligase: lplA (STMDT2_44201).
- Octanoic acid => [Lipoyl-carrier protein E2]-N6-octanoyl-L-lysine. ATP + Octanoic acid + Lipoyl-carrier protein E2 <=> [Lipoyl-carrier protein E2]-N6-octanoyl-L-lysine + AMP + Diphosphate (R12429, EC 6.3.1.20). Catalysed by lipoate---protein ligase: lplA.
- (R)-Lipoate => Lipoylprotein. ATP + (R)-Lipoate + Glycine cleavage system H <=> Lipoylprotein + AMP + Diphosphate (R12433, EC 6.3.1.20). Catalysed by lipoate---protein ligase: lplA.
- Dihydrolipoate => Dihydrolipoyl-AMP. ATP + Dihydrolipoate <=> Dihydrolipoyl-AMP + Diphosphate (R12434). Catalysed by lipoate---protein ligase: lplA.
- (R)-Lipoate => Enzyme N6-(lipoyl)lysine. ATP + (R)-Lipoate + Lipoyl-carrier protein E2 <=> Enzyme N6-(lipoyl)lysine + AMP + Diphosphate (R12449, EC 6.3.1.20). Catalysed by lipoate---protein ligase: lplA.

## Compounds on the reference map, across all species
CO2; Ammonia; Pyruvate; Acetyl-CoA; 2-Oxoglutarate; Glycine; Thiamin diphosphate; Succinyl-CoA; Tetrahydrofolate; 3-Methyl-2-oxobutanoic acid; 5,10-Methylenetetrahydrofolate; 4-Methyl-2-oxopentanoate; 2-Oxoadipate; Glutaryl-CoA; 2-Methylpropanoyl-CoA; (S)-3-Methyl-2-oxopentanoic acid; [Protein]-S8-aminomethyldihydrolipoyllysine; Octanoyl-CoA; Lipoylprotein; Dihydrolipoate; 3-Methylbutanoyl-CoA; Dihydrolipoylprotein; 2-(alpha-Hydroxyethyl)thiamine diphosphate; 3-Carboxy-1-hydroxypropyl-ThPP; Octanoyl-[acp]; [Dihydrolipoyllysine-residue succinyltransferase] S-glutaryldihydrolipoyllysine; Octanoic acid; Enzyme N6-(lipoyl)lysine; Enzyme N6-(dihydrolipoyl)lysine; 3-Methyl-1-hydroxybutyl-ThPP; [Dihydrolipoyllysine-residue (2-methylpropanoyl)transferase] S-(3-methylbutanoyl)dihydrolipoyllysine; 2-Methyl-1-hydroxypropyl-ThPP; [Dihydrolipoyllysine-residue (2-methylpropanoyl)transferase] S-(2-methylpropanoyl)dihydrolipoyllysine; 2-Methyl-1-hydroxybutyl-ThPP; [Dihydrolipoyllysine-residue (2-methylpropanoyl)transferase] S-(2-methylbutanoyl)dihydrolipoyllysine; (S)-2-Methylbutanoyl-CoA; Lipoyl-AMP; (R)-Lipoate; [Dihydrolipoyllysine-residue succinyltransferase] S-succinyldihydrolipoyllysine; [Dihydrolipoyllysine-residue acetyltransferase] S-acetyldihydrolipoyllysine; [Glycine cleavage system H]-N6-octanoyl-L-lysine; [Lipoyl-carrier protein E2]-N6-octanoyl-L-lysine; Dihydrolipoyl-AMP; 4-Carboxy-1-hydroxybutyryl-ThPP

## Modules complete in this genome
- Glycine cleavage system (M00621)
- Pyruvate oxidation, pyruvate => acetyl-CoA (M00307)
- Lipoic acid biosynthesis, plants and bacteria, octanoyl-ACP => dihydrolipoyl-E2/H (M00881)

## Related pathways
- Citrate cycle (TCA cycle); Fatty acid biosynthesis; Glycine, serine and threonine metabolism; Valine, leucine and isoleucine degradation; Lysine degradation; Pyruvate metabolism
